MGYG000314508.gff (ParkinsonLab/ChickenGIT_modeling): Entner-Doudoroff pathway III (semi-phosphorylative)
Organism: an organism or community that the file does not name
11 reactions and 3 genes.
The model file names no subsystems; reactions are grouped by the subsystem or pathway that their identifiers have in BiGG, VMH, KEGG or MetaCyc, so a group may be only a fragment of its pathway.

reaction | equation | compartment | EC | gene rule | PMID
rxn00459_c0: 2-phospho-D-glycerate hydro-lyase (phosphoenolpyruvate-forming) | 2-Phospho-D-glycerate ⇌ H2O + Phosphoenolpyruvate | cytosol | 4.2.1.11 | MGYG000314508_31_4201_5418 | -
rxn00148_c0: ATP:pyruvate 2-O-phosphotransferase | H+ + ADP + Phosphoenolpyruvate → ATP + Pyruvate | cytosol | 2.7.1.40 | MGYG000314508_2_12718_14124 | -
rxn00304_c0: GTP:pyruvate 2-O-phosphotransferase | H+ + Phosphoenolpyruvate + GDP → Pyruvate + GTP | cytosol | 2.7.1.40 | MGYG000314508_2_12718_14124 | -
rxn00411_c0: CTP:pyruvate 2-O-phosphotransferase | H+ + Phosphoenolpyruvate + CDP → Pyruvate + CTP | cytosol | 2.7.1.40 | MGYG000314508_2_12718_14124 | -
rxn00460_c0: UTP:pyruvate 2-O-phosphotransferase | H+ + Phosphoenolpyruvate + UDP → Pyruvate + UTP | cytosol | 2.7.1.40 | MGYG000314508_2_12718_14124 | -
rxn00517_c0: ITP:pyruvate 2-O-phosphotransferase | H+ + Phosphoenolpyruvate + IDP → Pyruvate + ITP | cytosol | 2.7.1.40 | MGYG000314508_2_12718_14124 | -
rxn00840_c0: dATP:pyruvate 2-O-phosphotransferase | H+ + Phosphoenolpyruvate + dADP → Pyruvate + dATP | cytosol | 2.7.1.40 | MGYG000314508_2_12718_14124 | -
rxn01354_c0: dGTP:pyruvate 2-O-phosphotransferase | H+ + Phosphoenolpyruvate + dGDP → Pyruvate + dGTP | cytosol | 2.7.1.40 | MGYG000314508_2_12718_14124 | -
rxn01667_c0: NTP:pyruvate O2-phosphotransferase | H+ + Phosphoenolpyruvate + NDP → Pyruvate + NTP | cytosol | 2.7.1.40 | MGYG000314508_2_12718_14124 | -
rxn01106_c0: 2-Phospho-D-glycerate 2,3-phosphomutase | 2-Phospho-D-glycerate ⇌ 3-Phosphoglycerate | cytosol | 5.4.2.12 | MGYG000314508_2_36234_37730 | -
rxn02936_c0: 3-Phospho-D-erythronate hydro-lyase | 3-Phospho-D-erythronate ⇌ H2O + Phosphoenol-4-deoxy-3-tetrulosonate | cytosol | 4.2.1.11 | MGYG000314508_31_4201_5418 | -